Pentose phosphate pathway in an organism or community that the file does not name
Subsystem of model_r7 (LabFisUFV/lista-GEM), a genome-scale metabolic model of an organism or community that the file does not name. It holds 22 reactions and 22 genes.
The model file names no subsystems; reactions are grouped by the subsystem or pathway that their identifiers have in BiGG, VMH, KEGG or MetaCyc, so a group may be only a fragment of its pathway.

reaction | equation | compartment | EC | gene rule | PMID
r_0322: D-fructose 1-phosphate D-glyceraldehyde-3-phosphate-lyase | D-fructose 1-phosphate ⇌ D-glyceraldehyde + dihydroxyacetone phosphate | cytoplasm | 4.1.2.13 | ODQ72705.1 | -
r_0450: fructose-bisphosphate aldolase | D-fructose 1,6-bisphosphate ⇌ dihydroxyacetone phosphate + glyceraldehyde 3-phosphate | cytoplasm | 4.1.2.13 | ODQ72705.1 | -
r_0990: sedoheptulose 1,7-bisphosphate D-glyceraldehyde-3-phosphate-lyase | sedoheptulose 1,7-bisphosphate ⇌ D-erythrose 4-phosphate + dihydroxyacetone phosphate | cytoplasm | 4.1.2.13 | ODQ72705.1 | -
r_1048: transaldolase | glyceraldehyde 3-phosphate + sedoheptulose 7-phosphate ⇌ D-erythrose 4-phosphate + D-fructose 6-phosphate | cytoplasm | 2.2.1.2 | ODQ75171.1 | -
r_1050: transketolase 2 | D-erythrose 4-phosphate + D-xylulose 5-phosphate ⇌ D-fructose 6-phosphate + glyceraldehyde 3-phosphate | cytoplasm | 2.2.1.1 | ODQ68735.1 or ODQ71803.1 or ODQ73908.1 | -
r_0467: glucose-6-phosphate isomerase | D-glucose 6-phosphate ⇌ D-fructose 6-phosphate | cytoplasm | 5.3.1.9 | ODQ75626.1 | -
r_0886: phosphofructokinase | ATP + D-fructose 6-phosphate → ADP + D-fructose 1,6-bisphosphate + H+ | cytoplasm | 2.7.1.11 | ODQ68926.1 | -
r_0449: fructose-bisphosphatase | D-fructose 1,6-bisphosphate + H2O → D-fructose 6-phosphate + phosphate | cytoplasm | 3.1.3.11 | ODQ71522.1 | -
r_1049: transketolase 1 | D-xylulose 5-phosphate + ribose-5-phosphate ⇌ glyceraldehyde 3-phosphate + sedoheptulose 7-phosphate | cytoplasm | 2.2.1.1 | ODQ68735.1 or ODQ71803.1 or ODQ73908.1 | -
r_0887: phosphofructokinase (s7p) | ATP + sedoheptulose 7-phosphate → ADP + H+ + sedoheptulose 1,7-bisphosphate | cytoplasm | 2.7.1.11 | ODQ68926.1 | -
r_0466: glucose 6-phosphate dehydrogenase | D-glucose 6-phosphate + NADP(+) → 6-O-phosphono-D-glucono-1,5-lactone + H+ + NADPH | cytoplasm | 1.1.1.49 | ODQ70167.1 | -
r_0091: 6-phosphogluconolactonase | 6-O-phosphono-D-glucono-1,5-lactone + H2O → 6-phospho-D-gluconate + H+ | cytoplasm | 3.1.1.31 | ODQ70392.1 | -
r_0889: phosphogluconate dehydrogenase | 6-phospho-D-gluconate + NADP(+) → CO2 + D-ribulose 5-phosphate + NADPH | cytoplasm | 1.1.1.44 | ODQ75057.1 | -
r_0982: ribose-5-phosphate isomerase | D-ribulose 5-phosphate ⇌ ribose-5-phosphate | cytoplasm | 5.3.1.6 | ODQ74236.1 | -
r_0907: phosphopentomutase | alpha-D-ribose 1-phosphate(2-) ⇌ ribose-5-phosphate | cytoplasm | 5.4.2.2, 5.4.2.7 | ODQ72706.1 or ODQ73134.1 | -
r_0916: phosphoribosylpyrophosphate synthetase | ATP + ribose-5-phosphate → AMP + H+ + PRPP | cytoplasm | 2.7.6.1 | ODQ70135.1 or ODQ71930.1 or ODQ76129.1 | -
r_0984: ribulose 5-phosphate 3-epimerase | D-ribulose 5-phosphate ⇌ D-xylulose 5-phosphate | cytoplasm | 5.1.3.1 | ODQ69509.1 | -
t_0081: phosphoketolase | D-xylulose 5-phosphate + phosphate → acetyl-phosphate + glyceraldehyde 3-phosphate + H2O | cytoplasm | 4.1.2.9 | ODQ69371.1 or ODQ74137.1 | -
r_0888: phosphoglucomutase | D-glucose 6-phosphate ⇌ D-glucose 1-phosphate | cytoplasm | 5.4.2.2 | ODQ72706.1 | -
r_0332: deoxyribokinase | ATP + 2-deoxy-D-ribose → ADP + H+ + 2-deoxy-D-ribose 5-phosphate | cytoplasm | 2.7.1.15 | ODQ76181.1 | -
r_0969: ribokinase | ATP + D-ribose → ADP + H+ + ribose-5-phosphate | cytoplasm | 2.7.1.15 | ODQ76181.1 | -
y200018: ATP:D-Gluconate 6-phosphotransferase | ATP + D-gluconate → 6-phospho-D-gluconate + ADP + H+ | cytoplasm | 2.7.1.12 | ODQ73540.1 | -

Genes: ODQ70392.1, ODQ72705.1, ODQ71522.1, ODQ70167.1, ODQ75626.1, ODQ68926.1, ODQ72706.1, ODQ75057.1, ODQ73134.1, ODQ70135.1, ODQ71930.1, ODQ76129.1, ODQ74236.1, ODQ69509.1, ODQ75171.1, ODQ68735.1, ODQ71803.1, ODQ73908.1, ODQ69371.1, ODQ74137.1, ODQ76181.1, ODQ73540.1